One subsystem of Gut microbiome atlas model msp_0301, a genome-scale metabolic model of Faecalibacterium prausnitzii 1 (metagenomic species pangenome msp_0301): 3 reactions.
The model file names no subsystems; reactions are grouped by the subsystem or pathway that their identifiers have in BiGG, VMH, KEGG or MetaCyc, so a group may be only a fragment of its pathway.

1. beta-D-Galactosyl-1,4-beta-D-glucosylceramide galactohydrolase, EC 3.2.1.23
   H2O + LacCer => beta D-Galactose + Glucocerebroside  (cytosol)

2. D-Glucosyl-N-acylsphingosine glucohydrolase, EC 3.2.1.45
   H2O + Glucocerebroside => D-Glucose + Ceramide  (cytosol)

3. beta-D-Galactosyl-1,4-beta-D-glucosylceramide galactohydrolase, EC 3.2.1.23
   H2O + LacCer => Galactose + Glucocerebroside  (cytosol)

Subsystem: Sphingolipid metabolism